Path2Models BMID000000141535: Reactions with no subsystem (part 2 of 3)
Organism: Sulfolobus islandicus (strain M.14.25 / Kamchatka #1)
366 reactions and 342 genes.

- diphosphate(3-) + AMP + a 2,3,4-saturated fatty acyl CoA <=> CoA + ATP + a 2,3,4-saturated fatty acid in the intracellular. MNXR61858_i (EC 6.2.1.3), encoded by MetaCyc_GI7C_317_MONOMER or MetaCyc_GI7C_531_MONOMER.
- H2O + fatty aldehyde + NAD(+) <=> 2 H(+) + NADH(2-) + a 2,3,4-saturated fatty acid in the intracellular. MNXR64144_i (EC 1.2.1.-), no gene assigned.
- 2 H(+) + NADH(2-) + sirohydrochlorin <=> H(+) + precorrin-2(7-) + NAD(+) in the intracellular. MNXR61936_i (EC 1.3.1.76), encoded by MetaCyc_GI7C_2029_MONOMER.
- 4 H(+) + cobalt-precorrin-2 <=> precorrin-2(7-) + Co(2+) in the intracellular. MNXR63613_i (EC 4.99.1.3), encoded by MetaCyc_GI7C_1749_MONOMER.
- H(+) + precorrin-3A(7-) + S-adenosyl-L-homocysteine <=> S-adenosyl-L-methionine + precorrin-2(7-) in the intracellular. MNXR4115_i (EC 2.1.1.130), encoded by MetaCyc_GI7C_110_MONOMER.
- H(+) + 2 S-adenosyl-L-homocysteine + precorrin-2(7-) <=> 2 S-adenosyl-L-methionine + uroporphyrinogen III(8-) in the intracellular. MNXR5286_i (EC 2.1.1.107), encoded by MetaCyc_GI7C_745_MONOMER or MetaCyc_GI7C_802_MONOMER or MetaCyc_GI7C_1129_MONOMER or MetaCyc_GI7C_2362_MONOMER or MetaCyc_GI7C_2786_MONOMER.
- precorrin-7: C44H52N4O14 + S-adenosyl-L-methionine <=> precorrin-8X(7-) + S-adenosyl-L-homocysteine + 2 H(+) in the intracellular. RXN-13826, encoded by MetaCyc_GI7C_111_MONOMER.
- precorrin-6B + S-adenosyl-L-methionine <=> precorrin-7: C44H52N4O14 + S-adenosyl-L-homocysteine + CO(2) + 3 H(+) in the intracellular. RXN-13824, encoded by MetaCyc_GI7C_111_MONOMER.
- 2 H(+) + precorrin-4(8-) + S-adenosyl-L-homocysteine <=> S-adenosyl-L-methionine + precorrin-3B in the intracellular. MNXR36765_i (EC 2.1.1.131), encoded by MetaCyc_GI7C_113_MONOMER.
- H2O + NAD(+) + precorrin-3B <=> H(+) + NADH(2-) + precorrin-3A(7-) + dioxygen in the intracellular. MNXR37261_i (EC 1.14.13.83), no gene assigned.
- 2 H(+) + AMP + NMNH <=> NADH(2-) + H2O in the intracellular. MNXR9877_i (EC 3.6.1.18, 3.6.1.22, 3.6.1.9), encoded by MetaCyc_GI7C_217_MONOMER or MetaCyc_GI7C_2022_MONOMER.
- CoA + 2-oxoglutarate + NAD(+) <=> NADH(2-) + CO(2) + succinyl-CoA in the intracellular. MNXR61625_i, encoded by MetaCyc_GI7C_2728_MONOMER.
- ADP + phosphate + succinyl-CoA <=> CoA + succinate(2-) + ATP in the intracellular. MNXR64187_i (EC 6.2.1.5), encoded by MetaCyc_GI7C_280_MONOMER or MetaCyc_GI7C_279_MONOMER.
- H(+) + succinate(2-) + cystathionine <=> L-cysteine zwitterion + O-succinyl-L-homoserinate(1-) in the intracellular. R02508 (EC 2.5.1.48), encoded by M1425_RS00820 [M1425_0165].
- (5-hydroxyindol-3-yl)acetaldehyde + L-cysteine zwitterion <=> 5-hydroxyindole thiazolidine carboxylate + H2O in the intracellular. MNXR21031_i, no gene assigned.
- D-threo-isocitrate(3-) <=> succinate(2-) + glyoxylate in the intracellular. MNXR3074_i (EC 4.1.3.1), encoded by MetaCyc_GI7C_670_MONOMER.
- succinate(2-) + L-glutamine residue <=> an ubiquinol + fumarate(2-) in the intracellular. MNXR64189_i (EC 1.3.5.1), encoded by MetaCyc_GI7C_160_MONOMER.
- ethanol + L-glutamine residue <=> an ubiquinol + acetaldehyde in the intracellular. MNXR62271_i (EC 1.1.5.5), encoded by MetaCyc_GI7C_290_MONOMER or MetaCyc_GI7C_1415_MONOMER.
- L-glutamine residue + sn-glycerol 3-phosphate(2-) <=> an ubiquinol + glycerone phosphate in the intracellular. MNXR63900_i (EC 1.1.5.3), no gene assigned.
- H(+) + NADH(2-) + L-glutamine residue <=> an ubiquinol + NAD(+) in the intracellular. MNXR63912_i (EC 1.6.5.3, 1.6.5.9), encoded by MetaCyc_GI7C_1832_MONOMER or MetaCyc_GI7C_1835_MONOMER or MetaCyc_GI7C_1836_MONOMER or MetaCyc_GI7C_1839_MONOMER or MetaCyc_GI7C_1840_MONOMER.
- 5 H(+) + NADH(2-) + L-glutamine residue <=> 4 H(+) + an ubiquinol + NAD(+) in the intracellular. MNXR62045_i (EC 1.6.5.3), encoded by MetaCyc_GI7C_1231_MONOMER or MetaCyc_GI7C_1832_MONOMER or MetaCyc_GI7C_1834_MONOMER or MetaCyc_GI7C_1835_MONOMER or MetaCyc_GI7C_1836_MONOMER or MetaCyc_GI7C_1839_MONOMER or MetaCyc_GI7C_1840_MONOMER.
- (S)-dihydroorotate + L-glutamine residue <=> an ubiquinol + orotate in the intracellular. MNXR63948_i (EC 1.3.5.2, 1.3.99.11), encoded by MetaCyc_GI7C_1569_MONOMER.
- nitrite + H2O + L-glutamine residue <=> an ubiquinol + nitrate in the intracellular. MNXR63940_i (EC 1.7.99.4), encoded by MetaCyc_GI7C_850_MONOMER or MetaCyc_GI7C_851_MONOMER or MetaCyc_GI7C_853_MONOMER.
- H2O + pyruvate + L-glutamine residue <=> CO(2) + an ubiquinol + acetate in the intracellular. MNXR62394_i (EC 1.2.5.1), encoded by MetaCyc_GI7C_1239_MONOMER.
- H(+) + (3E)-5-oxopent-3-ene-1,2,5-tricarboxylate <=> CO(2) + 2-oxohept-3-enedioate in the intracellular. MNXR7076_i (EC 4.1.1.68), encoded by MetaCyc_GI7C_2652_MONOMER.
- H(+) + a reduced hydrogenase 3 + CO(2) <=> an oxidized hydrogenase 3 + formate in the intracellular. MNXR22038_i, encoded by MetaCyc_GI7C_2571_MONOMER.
- 2 H(+) + a reduced hydrogenase 3 <=> an oxidized hydrogenase 3 + H2 in the intracellular. MNXR62576_i, no gene assigned.
- H2 <=> 2 H(+) + 2 e(-) in the intracellular. Reduced ferredoxin:dinitrogen oxidoreductase (ATP-hydrolysing) (EC 1.18.6.1), encoded by MetaCyc_GI7C_1232_MONOMER.
- thioredoxin <=> thioredoxin disulfide + 2 e(-) in the intracellular. MNXR64198_i, no gene assigned.
- thioredoxin + ribonucleoside diphosphate <=> thioredoxin disulfide + H2O + 2'-deoxyribonucleoside diphosphate in the intracellular. 2'-Deoxyribonucleoside diphosphate:oxidized-thioredoxin 2'-oxidoreductase (EC 1.17.4.1), encoded by MetaCyc_GI7C_293_MONOMER or MetaCyc_GI7C_1326_MONOMER.
- thioredoxin + alkyl hydroperoxide <=> thioredoxin disulfide + H2O + a primary alcohol in the intracellular. MNXR63926_i (EC 1.11.1.15), encoded by MetaCyc_GI7C_360_MONOMER.
- acceptor beta-D-glucuronoside + H2O <=> a primary alcohol + D-glucuronate in the intracellular. MNXR61891_i (EC 3.2.1.31), encoded by MetaCyc_GI7C_2409_MONOMER.
- H2O + alpha-L-fucoside <=> L-fucose + a primary alcohol in the intracellular. alpha-L-fucoside fucohydrolase (EC 3.2.1.51), encoded by MetaCyc_GI7C_2390_MONOMER.
- H(+) + aldehyde + NADPH <=> NADP(+) + a primary alcohol in the intracellular. primary_alcohol:NADP+ oxidoreductase (EC 1.1.1.2, 1.1.1.71), encoded by MetaCyc_GI7C_290_MONOMER or MetaCyc_GI7C_1415_MONOMER.
- [protein]-disulfide + H2O + a primary alcohol <=> alkyl hydroperoxide + 2 peptidyl-cysteine in the intracellular. MNXR61450_i (EC 1.11.1.15), encoded by MetaCyc_GI7C_360_MONOMER.
- a DNA containing 6-O-methylguanine + peptidyl-cysteine <=> DNA (without 6-O-methylguanine) + a protein-S-methyl-L-cysteine in the intracellular. MNXR61487_i (EC 2.1.1.63), encoded by MetaCyc_GI7C_275_MONOMER.
- a primary alcohol + 2 an oxidized cytochrome c550 <=> aldehyde + 2 a reduced cytochrome c550 in the intracellular. MNXR37387_i (EC 1.1.2.8), encoded by MetaCyc_GI7C_290_MONOMER or MetaCyc_GI7C_1415_MONOMER.
- a primary alcohol + an oxidized azurin <=> aldehyde + a reduced azurin in the intracellular. alcohol:azurin oxidoreductase (EC 1.1.9.1), encoded by MetaCyc_GI7C_290_MONOMER or MetaCyc_GI7C_1415_MONOMER.
- 2 an oxidized cytochrome cL + a primary alcohol <=> 2 a reduced cytochrome cL + aldehyde in the intracellular. MNXR37386_i (EC 1.1.2.7), encoded by MetaCyc_GI7C_290_MONOMER or MetaCyc_GI7C_1415_MONOMER.
- H(+) + mercury(0) + NADP(+) <=> Hg(2+) + NADPH in the intracellular. Hg:NADP+ oxidoreductase (EC 1.16.1.1), encoded by MetaCyc_GI7C_2728_MONOMER.
- a (1'-hydroxy-3',5'-dioxo-2'-(3''-oxobutanoyl)cyclohexyl)-3,5-dioxohexanethioate-[PKS-acp] + NADPH <=> a (1',5'-dihydroxy-3'-oxo-2'-(3''-oxobutanoyl)cyclohexyl)-3,5-dioxohexanethioate-[PKS-acp] + NADP(+) in the intracellular. MNXR24381_i (EC 1.3.1.-), encoded by MetaCyc_GI7C_1731_MONOMER or MetaCyc_GI7C_2235_MONOMER or MetaCyc_GI7C_2394_MONOMER or MetaCyc_GI7C_2434_MONOMER or MetaCyc_GI7C_2523_MONOMER or MetaCyc_GI7C_2645_MONOMER.
- glycolaldehyde + H(+) + NADPH <=> ethylene glycol + NADP(+) in the intracellular. RXN-14023, encoded by MetaCyc_GI7C_408_MONOMER or MetaCyc_GI7C_1076_MONOMER or MetaCyc_GI7C_2249_MONOMER or MetaCyc_GI7C_2334_MONOMER.
- H(+) + H(+) + apo-4'-lycopenoate + NADPH <=> apo-4'-lycopenal + H2O + NADP(+) in the intracellular. MNXR62516_i (EC 1.2.1.-), encoded by MetaCyc_GI7C_408_MONOMER or MetaCyc_GI7C_1076_MONOMER or MetaCyc_GI7C_2249_MONOMER or MetaCyc_GI7C_2334_MONOMER.
- H(+) + (S)-2-hydroxy-2-ethyl-3-oxobutanoate + NADPH <=> (2R,3R)-2,3-dihydroxy-3-methylpentanoate + NADP(+) in the intracellular. MNXR3146_i (EC 1.1.1.86), encoded by MetaCyc_GI7C_977_MONOMER or MetaCyc_GI7C_1602_MONOMER.
- H(+) + NADPH + 2,5-diamino-4-hydroxy-6-(5-phosphonatoribosylamino)pyrimidine(3-) <=> NADP(+) + 2,5-diamino-6-(5-phospho-D-ribitylamino)pyrimidin-4(3H)-one in the intracellular. MNXR55299_i (EC 1.1.1.302), encoded by MetaCyc_GI7C_492_MONOMER.
- H(+) + H2O + 2,5-diamino-6-(5-phospho-D-ribitylamino)pyrimidin-4(3H)-one <=> 5-amino-6-(5-phospho-D-ribitylamino)uracil + NH4(+) in the intracellular. MNXR55300_i (EC 3.5.4.-), no gene assigned.
- ADP + phosphate + diphthamide in eEF-2 <=> diphthine in eEF-2 + NH4(+) + ATP in the intracellular. MNXR37090_i (EC 6.3.1.14), no gene assigned.
- a [glycine-cleavage complex H protein] N6-aminomethyldihydrolipoyl-L-lysine + (6S)-5,6,7,8-tetrahydrofolate <=> a [glycine-cleavage complex H protein] N6-dihydrolipoyl-L-lysine + NH4(+) + (6R)-5,10-methylenetetrahydrofolate in the intracellular. MNXR20390_i (EC 2.1.2.10), encoded by MetaCyc_GI7C_1337_MONOMER.
- H(+) + NADH(2-) + a [glycine-cleavage complex H protein] N6-lipoyl-L-lysine <=> a [glycine-cleavage complex H protein] N6-dihydrolipoyl-L-lysine + NAD(+) in the intracellular. MNXR23378_i (EC 1.8.1.4), encoded by MetaCyc_GI7C_1337_MONOMER.
- H2O + nicotinamide + ADP ribose 1'',2''-cyclic phosphate + an uncharged tRNA <=> NAD(+) + a 2'-phospho-[ligated tRNA] in the intracellular. MNXR19554_i (EC 2.7.1.160), no gene assigned.
- H(+) + NADH(2-) + an [eIF5A-precursor]-N-(4-aminobutylidene)-lysine <=> an [eIF5A-precursor]-deoxyhypusine + NAD(+) in the intracellular. [eIF5A-precursor]-deoxyhypusine:NAD+ oxidoreductase (EC 2.5.1.46), encoded by MetaCyc_GI7C_1289_MONOMER.
- H(+) + an [eIF5A-precursor]-deoxyhypusine + propane-1,3-diamine <=> spermidine(3+) + an [eIF5A-precursor]-lysine in the intracellular. MNXR19533_i (EC 2.5.1.46), encoded by MetaCyc_GI7C_1289_MONOMER.
- an [eIF5A-precursor]-lysine + a [protein]-N-(4-aminobutylidene)-lysine <=> a [protein]-L-lysine + an [eIF5A-precursor]-N-(4-aminobutylidene)-lysine in the intracellular. MNXR62977_i, encoded by MetaCyc_GI7C_1289_MONOMER.
- H(+) + propane-1,3-diamine + a [protein]-N-(4-aminobutylidene)-lysine <=> N-[(E)-4-ammoniobutylidene]propane-1,3-diaminium + a [protein]-L-lysine in the intracellular. MNXR62976_i, encoded by MetaCyc_GI7C_1289_MONOMER.
- H(+) + NADH(2-) + N-[(E)-4-ammoniobutylidene]propane-1,3-diaminium <=> spermidine(3+) + NAD(+) in the intracellular. spermidine:NAD+ oxidoreductase (EC 2.5.1.46), encoded by MetaCyc_GI7C_1289_MONOMER.
- H(+) + NADH(2-) + 3,24-dioxocholest-4-en-26-oyl-CoA <=> NAD(+) + 24-hydroxy-3-oxocholest-4-en-26-oyl-CoA in the intracellular. MNXR22320_i (EC 1.1.1.35), encoded by MetaCyc_GI7C_307_MONOMER or MetaCyc_GI7C_846_MONOMER or MetaCyc_GI7C_1537_MONOMER.
- H(+) + NADH(2-) + 3,22-dioxochol-4-en-24-oyl-CoA <=> NAD(+) + 22-hydroxy-3-oxochol-4-en-24-oyl-CoA in the intracellular. MNXR22324_i (EC 1.1.1.35), encoded by MetaCyc_GI7C_307_MONOMER or MetaCyc_GI7C_846_MONOMER or MetaCyc_GI7C_1537_MONOMER.
- H(+) + NADH(2-) + 3-[(3aS,4S,5R,7aS)-5-hydroxy-7a-methyl-1-oxo-octahydro-1H-inden-4-yl]-3-oxopropanoyl-CoA <=> NAD(+) + 3-[(3aS,4S,5R,7aS)-5-hydroxy-7a-methyl-1-oxo-octahydro-1H-inden-4-yl]-3-hydroxypropanoyl-CoA in the intracellular. MNXR22345_i (EC 1.1.1.35), encoded by MetaCyc_GI7C_307_MONOMER or MetaCyc_GI7C_846_MONOMER or MetaCyc_GI7C_1537_MONOMER.
- H(+) + NADH(2-) + 4-hydroxybenzoyl-acetyl-CoA <=> 3-(4-hydroxyphenyl)-3-hydroxy-propionyl-CoA + NAD(+) in the intracellular. MNXR21331_i (EC 1.1.1.35), encoded by MetaCyc_GI7C_307_MONOMER or MetaCyc_GI7C_846_MONOMER or MetaCyc_GI7C_1537_MONOMER.
- H2O + 4-coumaroyl-CoA <=> 3-(4-hydroxyphenyl)-3-hydroxy-propionyl-CoA in the intracellular. MNXR21330_i (EC 4.2.1.17), encoded by MetaCyc_GI7C_403_MONOMER or MetaCyc_GI7C_874_MONOMER or MetaCyc_GI7C_1529_MONOMER or MetaCyc_GI7C_2150_MONOMER or MetaCyc_GI7C_2791_MONOMER or MetaCyc_GI7C_2792_MONOMER.
- H(+) + NADH(2-) + 3-oxohexanoyl-CoA <=> (S)-3-hydroxyhexanoyl-CoA + NAD(+) in the intracellular. MNXR62629_i (EC 1.1.1.35), encoded by MetaCyc_GI7C_307_MONOMER or MetaCyc_GI7C_846_MONOMER or MetaCyc_GI7C_1537_MONOMER.
- H(+) + NADH(2-) + 3-oxodecanoyl-CoA <=> (S)-3-hydroxydecanoyl-CoA + NAD(+) in the intracellular. MNXR62610_i (EC 1.1.1.35), encoded by MetaCyc_GI7C_307_MONOMER or MetaCyc_GI7C_846_MONOMER or MetaCyc_GI7C_1537_MONOMER.
- H(+) + NADH(2-) + 3-oxo-fatty acyl-CoA(4-) <=> a (3S)-3-hydroxyacyl-CoA + NAD(+) in the intracellular. MNXR61444_i (EC 1.1.1.211, 1.1.1.35), encoded by MetaCyc_GI7C_307_MONOMER or MetaCyc_GI7C_846_MONOMER or MetaCyc_GI7C_1537_MONOMER.
- H2O + a trans-2-enoyl-CoA <=> a (3S)-3-hydroxyacyl-CoA in the intracellular. MNXR20333_i (EC 4.2.1.17, 4.2.1.74), encoded by MetaCyc_GI7C_403_MONOMER or MetaCyc_GI7C_874_MONOMER or MetaCyc_GI7C_1529_MONOMER or MetaCyc_GI7C_2150_MONOMER or MetaCyc_GI7C_2791_MONOMER or MetaCyc_GI7C_2792_MONOMER.
- H(+) + NADH(2-) + 3-methylthiopropanal <=> 3-methylthiopropanol + NAD(+) in the intracellular. MNXR22914_i (EC 1.1.1.1), encoded by MetaCyc_GI7C_290_MONOMER or MetaCyc_GI7C_1415_MONOMER.
- H(+) + NADH(2-) + ketone <=> a secondary alcohol + NAD(+) in the intracellular. Secondary_alcohol:NAD+ oxidoreductase (EC 1.1.1.1, 1.1.1.-), encoded by MetaCyc_GI7C_290_MONOMER or MetaCyc_GI7C_1415_MONOMER.
- H(+) + NADH(2-) + 3-methoxy-4-hydroxyphenylglycolaldehyde <=> 3-methoxy-4-hydroxyphenylglycol + NAD(+) in the intracellular. MNXR21100_i (EC 1.1.1.1), encoded by MetaCyc_GI7C_290_MONOMER or MetaCyc_GI7C_1415_MONOMER.
- phytol + NAD(+) <=> phytenal: C20H38O + NADH(2-) + H(+) in the intracellular. RXN66-478, encoded by MetaCyc_GI7C_290_MONOMER or MetaCyc_GI7C_1415_MONOMER.
- H(+) + NADH(2-) + 3-methylbutanal <=> isoamylol + NAD(+) in the intracellular. 3-Methylbutanol:NAD(P) oxidoreductase (EC 1.1.1.1, 1.1.1.265), encoded by MetaCyc_GI7C_290_MONOMER or MetaCyc_GI7C_1415_MONOMER.
- H(+) + NADH(2-) + 3-indoleglycolaldehyde <=> NAD(+) + indole-3-glycol in the intracellular. MNXR22689_i (EC 1.1.1.1), encoded by MetaCyc_GI7C_290_MONOMER or MetaCyc_GI7C_1415_MONOMER.
- H(+) + NADH(2-) + isobutyraldehyde <=> isobutanol + NAD(+) in the intracellular. MNXR22890_i (EC 1.1.1.1), encoded by MetaCyc_GI7C_290_MONOMER or MetaCyc_GI7C_1415_MONOMER.
- H(+) + NADH(2-) + 2-methylbutanal <=> 2-methylbutan-1-ol + NAD(+) in the intracellular. MNXR22908_i (EC 1.1.1.1), encoded by MetaCyc_GI7C_290_MONOMER or MetaCyc_GI7C_1415_MONOMER.
- H(+) + NADH(2-) + (5-hydroxyindol-3-yl)acetaldehyde <=> NAD(+) + 5-hydroxytryptophol in the intracellular. MNXR21032_i (EC 1.1.1.1), encoded by MetaCyc_GI7C_290_MONOMER or MetaCyc_GI7C_1415_MONOMER.
- NADH(2-) + CO(2) + 2-oxobutanoate <=> β-methyl-D-malate + NAD(+) in the intracellular. MNXR63378_i, encoded by MetaCyc_GI7C_1462_MONOMER.
- NADH(2-) + CO(2) + D-ribulose 5-phosphate(2-) <=> 6-phosphonatooxy-D-gluconate + NAD(+) in the intracellular. MNXR22552_i (EC 1.1.1.-), no gene assigned.
- H(+) + NADH(2-) + 2-methylacetoacetyl-CoA(4-) <=> 2-methyl-3-hydroxybutyryl-CoA + NAD(+) in the intracellular. MNXR61443_i (EC 1.1.1.178), encoded by MetaCyc_GI7C_2337_MONOMER.
- H2O + 2-methylbut-2-enoyl-CoA <=> 2-methyl-3-hydroxybutyryl-CoA in the intracellular. MNXR64201_i (EC 4.2.1.17), encoded by MetaCyc_GI7C_403_MONOMER or MetaCyc_GI7C_874_MONOMER or MetaCyc_GI7C_1529_MONOMER or MetaCyc_GI7C_2150_MONOMER or MetaCyc_GI7C_2791_MONOMER or MetaCyc_GI7C_2792_MONOMER.
- H(+) + NADH(2-) + FMNH2 + dioxygen <=> 5,6-dimethylbenzimidazole + D-erythrose 4-phosphate(2-) + unknown + NAD(+) in the intracellular. MNXR23444_i (EC 1.14.99.40), encoded by MetaCyc_GI7C_2847_MONOMER.
- H(+) + NADH(2-) + oxalatosuccinate(3-) <=> D-threo-isocitrate(3-) + NAD(+) in the intracellular. MNXR5767_i (EC 1.1.1.-, 1.1.1.41), encoded by MetaCyc_GI7C_2903_MONOMER.
- H2O + cis-aconitate(3-) <=> D-threo-isocitrate(3-) in the intracellular. MNXR444_i (EC 4.2.1.3), encoded by MetaCyc_GI7C_1158_MONOMER.
- citrate <=> D-threo-isocitrate(3-) in the intracellular. RXN-14047, encoded by MetaCyc_GI7C_1158_MONOMER.
- H(+) + oxalatosuccinate(3-) + NADPH <=> D-threo-isocitrate(3-) + NADP(+) in the intracellular. MNXR5632_i (EC 1.1.1.-, 1.1.1.42), encoded by MetaCyc_GI7C_2903_MONOMER.
- D-threo-isocitrate(3-) + NAD(+) <=> NADH(2-) + CO(2) + 2-oxoglutarate in the intracellular. MNXR3068_i (EC 1.1.1.286, 1.1.1.41), encoded by MetaCyc_GI7C_2903_MONOMER.
- D-threo-isocitrate(3-) + NADP(+) <=> CO(2) + 2-oxoglutarate + NADPH in the intracellular. MNXR3069_i (EC 1.1.1.42), encoded by MetaCyc_GI7C_2903_MONOMER.
- CO(2) + 2 reduced ferredoxin + succinyl-CoA <=> CoA + 2 oxidized ferredoxin + 2-oxoglutarate in the intracellular. MNXR61480_i (EC 1.2.7.3), encoded by MetaCyc_GI7C_2578_MONOMER.
- 2 H(+) + a [2-oxoglutarate dehydrogenase E2 protein] N6-lipoyl-L-lysine + 2-oxoglutarate <=> a [2-oxoglutarate dehydrogenase E2 protein] N6-S-succinyldihydrolipoyl-L-lysine + CO(2) in the intracellular. MNXR19607_i (EC 1.2.4.2), no gene assigned.
- H(+) + a [2-oxoglutarate dehydrogenase E2 protein] N6-dihydrolipoyl-L-lysine + succinyl-CoA <=> CoA + a [2-oxoglutarate dehydrogenase E2 protein] N6-S-succinyldihydrolipoyl-L-lysine in the intracellular. MNXR63852_i (EC 2.3.1.61), no gene assigned.
- H(+) + pyruvate + a [pyruvate dehydrogenase E2 protein] N6-lipoyl-L-lysine <=> CO(2) + a [pyruvate dehydrogenase E2 protein] N6-S-acetyldihydrolipoyl-L-lysine in the intracellular. MNXR24112_i (EC 1.2.4.1), encoded by MetaCyc_GI7C_1239_MONOMER.
- Thiamine diphosphate + a [pyruvate dehydrogenase E2 protein] N6-S-acetyldihydrolipoyl-L-lysine <=> a [pyruvate dehydrogenase E2 protein] N6-lipoyl-L-lysine + 2-Hydroxyethyl-ThPP in the intracellular. MNXR62612_i, encoded by MetaCyc_GI7C_1239_MONOMER.
- H(+) + NADH(2-) + a [pyruvate dehydrogenase E2 protein] N6-lipoyl-L-lysine <=> a [pyruvate dehydrogenase E2 protein] N6-dihydrolipoyl-L-lysine + NAD(+) in the intracellular. MNXR24110_i (EC 1.8.1.4), encoded by MetaCyc_GI7C_1239_MONOMER.
- CoA + a [pyruvate dehydrogenase E2 protein] N6-S-acetyldihydrolipoyl-L-lysine <=> a [pyruvate dehydrogenase E2 protein] N6-dihydrolipoyl-L-lysine + acetyl-CoA(4-) in the intracellular. MNXR24111_i (EC 2.3.1.12), encoded by MetaCyc_GI7C_1239_MONOMER.
- CoA + acetoacetyl-CoA <=> 2 acetyl-CoA(4-) in the intracellular. MNXR61851_i (EC 2.3.1.9), encoded by MetaCyc_GI7C_177_MONOMER or MetaCyc_GI7C_303_MONOMER or MetaCyc_GI7C_693_MONOMER or MetaCyc_GI7C_838_MONOMER or MetaCyc_GI7C_1634_MONOMER or MetaCyc_GI7C_2338_MONOMER or MetaCyc_GI7C_2531_MONOMER.
- CoA + 3-oxohexanoyl-CoA <=> acetyl-CoA(4-) + butanoyl-CoA in the intracellular. MNXR62627_i (EC 2.3.1.16), encoded by MetaCyc_GI7C_291_MONOMER.
- CoA + 3,22-dioxochol-4-en-24-oyl-CoA <=> acetyl-CoA(4-) + 3-oxo-23,24-bisnorchol-4-en-22-oyl-CoA in the intracellular. MNXR22325_i (EC 2.3.1.16), encoded by MetaCyc_GI7C_291_MONOMER.
- CoA + 3-oxo-fatty acyl-CoA(4-) <=> acetyl-CoA(4-) + a 2,3,4-saturated fatty acyl CoA in the intracellular. MNXR61995_i (EC 2.3.1.16), encoded by MetaCyc_GI7C_291_MONOMER.
- an oxidized electron-transfer flavoprotein + a 2,3,4-saturated fatty acyl CoA <=> a reduced electron-transfer flavoprotein + a trans-2-enoyl-CoA in the intracellular. MNXR61857_i (EC 1.3.8.-), encoded by MetaCyc_GI7C_1103_MONOMER.
- an oxidized electron-transfer flavoprotein + decanoyl-CoA <=> a reduced electron-transfer flavoprotein + trans-dec-2-enoyl-CoA in the intracellular. MNXR63112_i (EC 1.3.8.7), encoded by MetaCyc_GI7C_1103_MONOMER.
- an oxidized electron-transfer flavoprotein + a medium-chain 2,3,4-saturated fatty acyl CoA <=> a reduced electron-transfer flavoprotein + a medium-chain trans-2,3-dehydroacyl-CoA in the intracellular. MNXR62459_i (EC 1.3.8.7), encoded by MetaCyc_GI7C_1103_MONOMER.
- an oxidized electron-transfer flavoprotein + 2-methylbutanoyl-CoA <=> a reduced electron-transfer flavoprotein + 2-methylbut-2-enoyl-CoA in the intracellular. MNXR36760_i (EC 1.3.8.5), no gene assigned.
- crotonoyl-CoA(4-) + a reduced electron-transfer flavoprotein <=> an oxidized electron-transfer flavoprotein + butanoyl-CoA in the intracellular. MNXR20180_i (EC 1.3.8.1), no gene assigned.
- H2O + a trans-2-enoyl-CoA <=> a (3R)-3-hydroxyacyl-CoA in the intracellular. MNXR22911_i (EC 4.2.1.119), encoded by MetaCyc_GI7C_403_MONOMER or MetaCyc_GI7C_874_MONOMER or MetaCyc_GI7C_1529_MONOMER or MetaCyc_GI7C_2150_MONOMER or MetaCyc_GI7C_2791_MONOMER or MetaCyc_GI7C_2792_MONOMER.
- a cis-2-enoyl-CoA + H2O <=> a (3R)-3-hydroxyacyl-CoA in the intracellular. MNXR22956_i (EC 4.2.1.17), encoded by MetaCyc_GI7C_403_MONOMER or MetaCyc_GI7C_874_MONOMER or MetaCyc_GI7C_1529_MONOMER or MetaCyc_GI7C_2150_MONOMER or MetaCyc_GI7C_2791_MONOMER or MetaCyc_GI7C_2792_MONOMER.
- CoA + 3-oxodecanoyl-CoA <=> acetyl-CoA(4-) + octanoyl-CoA(4-) in the intracellular. MNXR63113_i (EC 2.3.1.16), no gene assigned.
- CoA + 4-hydroxybenzoyl-acetyl-CoA <=> acetyl-CoA(4-) + 4-hydroxybenzoyl-CoA(4-) in the intracellular. MNXR21332_i (EC 2.3.1.16), encoded by MetaCyc_GI7C_291_MONOMER.
- CoA + a [methyl-Co(III) corrinoid Fe-S protein] + carbon monoxide <=> acetyl-CoA(4-) + a [Co(I) corrinoid Fe-S protein] in the intracellular. MNXR61853_i (EC 2.3.1.169), encoded by MetaCyc_GI7C_2541_MONOMER.
- 5-methyltetrahydrofolate(2-) + a [Co(I) corrinoid Fe-S protein] <=> (6S)-5,6,7,8-tetrahydrofolate + a [methyl-Co(III) corrinoid Fe-S protein] in the intracellular. MNXR20546_i (EC 2.1.1.258), no gene assigned.
- acetyl-CoA(4-) + MNXM94345_i <=> an acetylated histone + CoA in the intracellular. MNXR61978_i (EC 2.3.1.48), encoded by MetaCyc_GI7C_1678_MONOMER.
- diphosphate(3-) + AMP + octanoyl-CoA(4-) <=> CoA + ATP + octanoate in the intracellular. MNXR2041_i (EC 6.2.1.2, 6.2.1.3), encoded by MetaCyc_GI7C_317_MONOMER.
- 3 H(+) + 2 NADH(2-) + L-histidine zwitterion <=> L-histidinol(1+) + H2O + 2 NAD(+) in the intracellular. L-Histidinol:NAD+ oxidoreductase (EC 1.1.1.23), encoded by MetaCyc_GI7C_1582_MONOMER.
- CoA + (S)-3-methyl-2-oxovalerate + NAD(+) <=> NADH(2-) + CO(2) + 2-methylbutanoyl-CoA in the intracellular. (S)-3-methyl-2-oxopentanoate:NAD+ 2-oxidoreductase (CoA-methylbutanoylating) (EC 1.2.1.-, 1.2.1.25), encoded by MetaCyc_GI7C_863_MONOMER.
- 2-methylbutanoyl-CoA + an [apo BCAA dehydrogenase E2 protein] N6-dihydrolipoyl-L-lysine <=> [lipoamide acyltransferase] N6-S-[2-methylbutanoyl]dihydrolipoyl-L-lysine + CoA in the intracellular. MNXR37192_i (EC 2.3.1.168), no gene assigned.
- (S)-3-methyl-2-oxovalerate + an [apo BCAA dehydrogenase E2 protein] N6-lipoyl-L-lysine <=> [lipoamide acyltransferase] N6-S-[2-methylbutanoyl]dihydrolipoyl-L-lysine + CO(2) in the intracellular. MNXR20554_i (EC 1.2.4.4), no gene assigned.
- glycine + a [glycine-cleavage complex H protein] N6-lipoyl-L-lysine <=> a [glycine-cleavage complex H protein] N6-aminomethyldihydrolipoyl-L-lysine + CO(2) in the intracellular. MNXR20389_i (EC 1.4.4.2), encoded by MetaCyc_GI7C_1337_MONOMER or MetaCyc_GI7C_1338_MONOMER or MetaCyc_GI7C_1339_MONOMER.
- 2 H(+) + 2 ferrocytochrome b-561 + CO(2) <=> 2 ferricytochrome b-561 + H2O + carbon monoxide in the intracellular. MNXR61462_i (EC 1.2.2.4), encoded by MetaCyc_GI7C_224_MONOMER or MetaCyc_GI7C_225_MONOMER or MetaCyc_GI7C_318_MONOMER or MetaCyc_GI7C_385_MONOMER.
- H(+) + CO(2) + reduced ferredoxin <=> oxidized ferredoxin + H2O + carbon monoxide in the intracellular. MNXR57132_i (EC 1.2.7.4), encoded by MetaCyc_GI7C_224_MONOMER or MetaCyc_GI7C_225_MONOMER or MetaCyc_GI7C_318_MONOMER or MetaCyc_GI7C_385_MONOMER.
- H(+) + NADH(2-) + a [2-oxoglutarate dehydrogenase E2 protein] N6-lipoyl-L-lysine <=> a [2-oxoglutarate dehydrogenase E2 protein] N6-dihydrolipoyl-L-lysine + NAD(+) in the intracellular. MNXR22917_i (EC 1.8.1.4), no gene assigned.
- H(+) + NADH(2-) + an [apo BCAA dehydrogenase E2 protein] N6-lipoyl-L-lysine <=> an [apo BCAA dehydrogenase E2 protein] N6-dihydrolipoyl-L-lysine + NAD(+) in the intracellular. MNXR22918_i (EC 1.8.1.4), no gene assigned.
- pyruvate + 2-Hydroxyethyl-ThPP <=> H(+) + 2-acetyllactate + Thiamine diphosphate in the intracellular. 2-Acetolactate pyruvate-lyase (carboxylating) (EC 2.2.1.6), encoded by M1425_RS07725 [M1425_1553] or M1425_RS10795 [M1425_2150].
- H(+) + NADPH + acetoacetyl-CoA <=> (R)-3-hydroxybutanoyl-CoA(4-) + NADP(+) in the intracellular. MNXR63284_i (EC 1.1.1.36), encoded by MetaCyc_GI7C_2337_MONOMER.
- H(+) + NADPH + precorrin-6A <=> NADP(+) + precorrin-6B in the intracellular. MNXR32099_i (EC 1.3.1.54), no gene assigned.
- H(+) + NADPH + succinyl-CoA <=> CoA + 4-oxobutanoate + NADP(+) in the intracellular. MNXR63636_i (EC 1.2.1.76), encoded by MetaCyc_GI7C_2334_MONOMER.
- H(+) + NADPH + malonyl-CoA <=> CoA + 3-oxopropanoate + NADP(+) in the intracellular. MNXR63651_i (EC 1.2.1.75), encoded by MetaCyc_GI7C_2899_MONOMER.